Cardiolipin Biosynthesis CL(10:0(3-OH)/10:0/10:0(3-OH)/10:0) (SMP0676389)

Organism: Thermus thermophilus (strain ATCC 27634 / DSM 579 / HB8)
Category: Metabolite Pathway / Metabolic
Propagated by homology from SMP0641342

Description:
Phospholipids are membrane components in E. coli. The major phospholipids of E. coli are phosphatidylethanolamine, phosphatidylglycerol, and cardiolipin. All phospholipids contain sn-glycerol-3-phosphate esterified with fatty acids at the sn-1 and sn-2 positions. The reaction starts from a glycerone phosphate (dihydroxyacetone phosphate) produced in glycolysis. The glycerone phosphate is transformed into an sn-glycerol 3-phosphate (glycerol 3 phosphate) by NADPH-driven glycerol-3-phosphate dehydrogenase. sn-Glycerol 3-phosphate is transformed to a 1-acyl-sn-glycerol 3-phosphate (lysophosphatidic acid). This can be achieved by an sn-glycerol-3-phosphate acyltransferase that interacts either with a long-chain acyl-CoA or with an acyl-[acp]. The 1-acyl-sn-glycerol 3-phosphate is transformed into a 1,2-diacyl-sn-glycerol 3-phosphate (phosphatidic acid) through a 1-acylglycerol-3-phosphate O-acyltransferase. This compound is then converted into a CPD-diacylglycerol through a CTP phosphatidate cytididyltransferase. CPD-diacylglycerol can be transformed either into an L-1-phosphatidylserine or an L-1-phosphatidylglycerol-phosphate through a phosphatidylserine synthase or a phosphatidylglycerophosphate synthase, respectively. The L-1-phosphatidylserine transforms into L-1-phosphatidylethanolamine through a phosphatidylserine decarboxylase. On the other hand, L-1-phosphatidylglycerol-phosphate gets transformed into an L-1-phosphatidyl-glycerol through a phosphatidylglycerophosphatase. These 2 products combine to produce a cardiolipin and an ethanolamine. The L-1 phosphatidyl-glycerol can also interact with cardiolipin synthase resulting in a glycerol and a cardiolipin.